One subsystem of Model Exported from COBRA Toolbox (emilpaulitz/PCM), a genome-scale metabolic model of an organism or community that the file does not name: 20 reactions and 3 genes.

1. ATP:dTDP phosphotransferase, EC 2.7.4.6
   Adenosine 5-triphosphate + H+, proton + dTDP + 0.0486281 prot_O49203 → Adenosine 5-diphosphate + dTTP  (chloroplast)
   Genes: At4g11010

2. ATP:dTDP phosphotransferase (reversible), EC 2.7.4.6
   Adenosine 5-diphosphate + dTTP + 0.00342846 prot_O49203 → Adenosine 5-triphosphate + H+, proton + dTDP  (chloroplast)
   Genes: At4g11010

3. ATP:dTDP phosphotransferase, EC 2.7.4.6
   Adenosine 5-triphosphate + H+, proton + dTDP + 0.0487018 prot_Q8LAH8 → Adenosine 5-diphosphate + dTTP  (chloroplast)
   Genes: At4g23900

4. ATP:dTDP phosphotransferase (reversible), EC 2.7.4.6
   Adenosine 5-diphosphate + dTTP + 0.00343365 prot_Q8LAH8 → Adenosine 5-triphosphate + H+, proton + dTDP  (chloroplast)
   Genes: At4g23900

5. ATP:dTDP phosphotransferase, EC 2.7.4.6
   Adenosine 5-triphosphate + H+, proton + dTDP + 0.0482804 prot_O64903 → Adenosine 5-diphosphate + dTTP  (chloroplast)
   Genes: At5g63310

6. ATP:dTDP phosphotransferase (reversible), EC 2.7.4.6
   Adenosine 5-diphosphate + dTTP + 0.00340394 prot_O64903 → Adenosine 5-triphosphate + H+, proton + dTDP  (chloroplast)
   Genes: At5g63310

7. ATP:dTMP phosphotransferase, EC 2.7.4.12, 2.7.4.9
   Adenosine 5-triphosphate + H+, proton + dTMP + 0.448082 prot_standard → Adenosine 5-diphosphate + dTDP  (chloroplast)
   Note: Imported from aragem model, gpr from Uniprot

8. ATP:dCDP phosphotransferase (reversible), EC 2.7.4.6
   Adenosine 5-diphosphate + dCTP + 0.00342846 prot_O49203 → Adenosine 5-triphosphate + H+, proton + dCDP  (chloroplast)
   Genes: At4g11010

9. ATP:dCDP phosphotransferase, EC 2.7.4.6
   Adenosine 5-triphosphate + H+, proton + dCDP + 0.0674371 prot_O49203 → Adenosine 5-diphosphate + dCTP  (chloroplast)
   Genes: At4g11010

10. ATP:dCDP phosphotransferase (reversible), EC 2.7.4.6
   Adenosine 5-diphosphate + dCTP + 0.00343365 prot_Q8LAH8 → Adenosine 5-triphosphate + H+, proton + dCDP  (chloroplast)
   Genes: At4g23900

11. ATP:dCDP phosphotransferase, EC 2.7.4.6
   Adenosine 5-triphosphate + H+, proton + dCDP + 0.0675393 prot_Q8LAH8 → Adenosine 5-diphosphate + dCTP  (chloroplast)
   Genes: At4g23900

12. ATP:dCDP phosphotransferase (reversible), EC 2.7.4.6
   Adenosine 5-diphosphate + dCTP + 0.00340394 prot_O64903 → Adenosine 5-triphosphate + H+, proton + dCDP  (chloroplast)
   Genes: At5g63310

13. ATP:dCDP phosphotransferase, EC 2.7.4.6
   Adenosine 5-triphosphate + H+, proton + dCDP + 0.0669549 prot_O64903 → Adenosine 5-diphosphate + dCTP  (chloroplast)
   Genes: At5g63310

14. ATP:dUDP phosphotransferase (reversible), EC 2.7.4.6
   Adenosine 5-diphosphate + dUTP + 0.00342846 prot_O49203 → Adenosine 5-triphosphate + dUDP  (chloroplast)
   Genes: At4g11010

15. ATP:dUDP phosphotransferase, EC 2.7.4.6
   Adenosine 5-triphosphate + dUDP + 0.00342846 prot_O49203 → Adenosine 5-diphosphate + dUTP  (chloroplast)
   Genes: At4g11010

16. ATP:dUDP phosphotransferase (reversible), EC 2.7.4.6
   Adenosine 5-diphosphate + dUTP + 0.00343365 prot_Q8LAH8 → Adenosine 5-triphosphate + dUDP  (chloroplast)
   Genes: At4g23900

17. ATP:dUDP phosphotransferase, EC 2.7.4.6
   Adenosine 5-triphosphate + dUDP + 0.00343365 prot_Q8LAH8 → Adenosine 5-diphosphate + dUTP  (chloroplast)
   Genes: At4g23900

18. ATP:dUDP phosphotransferase (reversible), EC 2.7.4.6
   Adenosine 5-diphosphate + dUTP + 0.00340394 prot_O64903 → Adenosine 5-triphosphate + dUDP  (chloroplast)
   Genes: At5g63310

19. ATP:dUDP phosphotransferase, EC 2.7.4.6
   Adenosine 5-triphosphate + dUDP + 0.00340394 prot_O64903 → Adenosine 5-diphosphate + dUTP  (chloroplast)
   Genes: At5g63310

20. dUTP nucleotidohydrolase, EC 3.6.1.23
   H2O, water + H+, proton + dUTP + 0.448082 prot_standard → Diphosphate, Pyrophosphate + dUMP  (chloroplast)
   Note: Evidence and GPR from Uniprot or BRENDA

Subsystem: MetaCyc:pyrimidine deoxyribonucleotides de novo biosynthesis I